One subsystem of SRR9220358.asm1 (Gibbons-Lab/2021_microbiome_course_data), a genome-scale metabolic model of an organism or community that the file does not name: 3 reactions and 5 genes.
The model file names no subsystems; reactions are grouped by the subsystem or pathway that their identifiers have in BiGG, VMH, KEGG or MetaCyc, so a group may be only a fragment of its pathway.

reaction | equation | compartment | EC | gene rule | PMID
Cellulose synthase  UDP forming | H2O [cytosol] + 4 UDPglucose [cytosol] -> Cellulose (n=4 repeating units) [periplasm] + 4 H+ [cytosol] + 4 UDP [cytosol] | several | - | k141_22_14 and k141_22_16 and k141_22_17 | -
Endo 1 4 D glucanase cellolose | Cellulose (n=4 repeating units) + H2O -> 2 Cellobiose | periplasm | - | k141_22_15 | -
Beta glucosidase  periplasmic | Cellobiose + H2O -> 2 D-Glucose | periplasm | - | k141_64_100 | -

Subsystem: Cell Envelope Biosynthesis, Cellulose Metabolism